One subsystem of AGORA 1.03 Bifidobacterium longum longum JDM301, a genome-scale metabolic model of Bifidobacterium longum longum JDM301: 20 reactions and 16 genes.

reaction | equation | compartment | EC | gene rule | PMID
Methyltransferase | 5 Methyltetrahydropteroyltri L glutamate + S-Adenosyl-L-homocysteine + H+ <=> S-Adenosyl-L-methionine + Tetrahydropteroyltri L glutamate | cytosol | - | 759350.9.peg.974 | -
S-adenosylhomocysteine nucleosidase reversible | S-Adenosyl-L-homocysteine + H2O <=> Adenine + S-Ribosyl-L-homocysteine | cytosol | 3.2.2.9 | 759350.9.peg.353 and 759350.9.peg.353 | -
S-ribosylhomocysteine cleavage enzyme | S-Ribosyl-L-homocysteine => 4,5-dihydroxy-2,3-pentanedione + L-homocysteine | cytosol | 4.4.1.21 | 759350.9.peg.559 | -
O-Acetyl-L-homoserine acetate-lyase | O-Acetyl-L-homoserine + Reduced thioredoxin + thiosulfate(2-) <=> acetate + H+ + L-homocysteine + Sulfite + Oxidized thioredoxin | cytosol | - | (759350.9.peg.1432 and 759350.3.peg.1371) or 759350.9.peg.821 | -
cysteine synthase (Thiosulfate) | O-Acetyl-L-serine + Reduced thioredoxin + thiosulfate(2-) <=> acetate + L-cysteine + H+ + Sulfite + Oxidized thioredoxin | cytosol | - | 759350.9.peg.555 | -
Cysteine Desulfhydrase | L-cysteine + H2O => Hydrogen sulfide + Ammonium + pyruvate | cytosol | 4.4.1.1, 4.4.1.28, 4.4.1.8 | 759350.9.peg.1443 | -
O-acetylhomoserine (thiol)-lyase | O-Acetyl-L-homoserine + Hydrogen sulfide => acetate + H+ + L-homocysteine | cytosol | 2.5.1.49 | (759350.9.peg.1432 and 759350.3.peg.1371) or 759350.9.peg.821 | -
Cystathionine Beta-Synthase | L-homocysteine + L-serine => L-cystathionine + H2O | cytosol | 4.2.1.22 | 759350.9.peg.555 | -
Cystathionine G-Lyase | L-cystathionine + H2O => 2-Oxobutanoate + L-cysteine + Ammonium | cytosol | 4.4.1.1 | 759350.9.peg.1443 | -
O-succinylhomoserine lyase (elimination), reversible | H2O + O-Succinyl-L-homoserine <=> 2-Oxobutanoate + H+ + Ammonium + Succinate | cytosol | 2.5.1.48, 4.2.99.9, 4.3.1 | 759350.9.peg.556 | -
O-succinylhomoserine lyase reversible | L-cysteine + O-Succinyl-L-homoserine <=> L-cystathionine + H+ + Succinate | cytosol | - | 759350.9.peg.556 | -
cystathionine b-lyase | L-cystathionine + H2O => L-homocysteine + Ammonium + pyruvate | cytosol | 4.4.1.8 | 759350.9.peg.1896 | -
5 methyltetrahydropteroyltriglutamate homocysteine S methyltransferase | 5 Methyltetrahydropteroyltri L glutamate + L-homocysteine => L-methionine + Tetrahydropteroyltri L glutamate | cytosol | - | 759350.9.peg.974 | -
Methionine Adenosyltransferase | ATP + H2O + L-methionine => S-Adenosyl-L-methionine + phosphate + Diphosphate | cytosol | 2.5.1.6 | 759350.9.peg.1553 | -
O-Acetyl-L-homoserine succinate-lyase (adding cysteine) | O-Acetyl-L-homoserine + L-cysteine => acetate + L-cystathionine + H+ | cytosol | 2.5.1.48 | 759350.9.peg.556 | -
cysteine synthase | O-Acetyl-L-serine + Hydrogen sulfide => acetate + L-cysteine + H+ | cytosol | 2.5.1.47, 2.5.1.65 | 759350.9.peg.555 | -
O-succinylhomoserine lyase (H2S), irreversible | Hydrogen sulfide + O-Succinyl-L-homoserine => H+ + L-homocysteine + Succinate | cytosol | 2.5.1.-, 2.5.1.48 | 759350.9.peg.556 | -
homoserine O-succinyltransferase | L-homoserine + Succinyl-CoA => CoA + O-Succinyl-L-homoserine | cytosol | 2.3.1.46 | 759350.9.peg.284 | -
Serine acetyltransferase (EC 2.3.1.30) | Acetyl-CoA + L-serine => O-Acetyl-L-serine + CoA | cytosol | - | 759350.9.peg.1648 or 759350.9.peg.645 or 759350.9.peg.646 | -
L-Serine Ammonia-Lyase Ec:4.3.1.17 | L-serine => Ammonium + pyruvate | cytosol | - | 759350.9.peg.714 | -

Genes: 759350.9.peg.974, 759350.9.peg.353, 759350.9.peg.1432, 759350.3.peg.1371, 759350.9.peg.821, 759350.9.peg.1443, 759350.9.peg.555, 759350.9.peg.1896, 759350.9.peg.284, 759350.9.peg.1553, 759350.9.peg.556, 759350.9.peg.559, 759350.9.peg.1648, 759350.9.peg.645, 759350.9.peg.646, 759350.9.peg.714

Subsystem: Methionine and cysteine metabolism